Pathway: Peroxisome - Bacillus sp. BD59S
KEGG pathway babd04146
Organism: Bacillus sp. BD59S (Prokaryotes > Bacteria > Bacilli > Bacillus)
Projected from a reference pathway through KEGG orthologs, so not all of it need apply to this organism.
Only part of this genome's gene assignments is listed here.
Class: Cellular Processes > Transport and catabolism

Peroxisomes are essential organelles that play a key role in redox signalling and lipid homeostasis. They contribute to many crucial metabolic processes such as fatty acid oxidation, biosynthesis of ether lipids and free radical detoxification. The biogenesis of peroxisomes starts with the early peroxins PEX3, PEX16 and PEX19 and proceeds via several steps. The import of membrane proteins into peroxisomes needs PEX19 for recognition, targeting and insertion via docking at PEX3. Matrix proteins in the cytosol are recognized by peroxisomal targeting signals (PTS) and transported to the docking complex at the peroxisomal membrane. Peroxisomes' deficiencies lead to severe and often fatal inherited peroxisomal disorders (PD). PDs are usually classified in two groups. The first group is disorders of peroxisome biogenesis which include Zellweger syndrome, and the second group is single peroxisomal enzyme deficiencies.

Genes:
EKQ63_07150: fatty acid--CoA ligase family protein [K01897; EC 6.2.1.3]
EKQ63_26080: superoxide dismutase [Cu-Zn] [K04565; EC 1.15.1.1]
